Reactions with no subsystem in Borrelia burgdorferi (strain ZS7)
Subsystem of Path2Models BMID000000141598, a genome-scale metabolic model of Borrelia burgdorferi (strain ZS7). It holds 1 reaction.

reaction | equation | compartment | EC | gene rule | PMID
BIOMASS_REACTION | glycine + L-tyrosine zwitterion + L-aspartate(1-) + L-lysinium(1+) + L-threonine zwitterion + L-isoleucine zwitterion + L-leucine zwitterion + L-valine zwitterion + L-argininium(1+) + L-asparagine zwitterion + glutamate(1-) + L-glutamine zwitterion + L-proline + L-histidine zwitterion + L-alanine zwitterion + L-serine + L-cysteine zwitterion + L-methionine zwitterion + L-phenylalanine + L-tryptophan zwitterion + AMP + GMP(3-) + CMP + UMP(2-) + dAMP + dGMP(2-) + dCMP(2-) + dTMP + glycogen + ATP -> ADP + phosphate + biomass | biomass | - | - | -